One subsystem of Automatically generated from KEGG database (eljungqvist/eciGEL), a genome-scale metabolic model of an organism or community that the file does not name: 13 reactions and 11 genes.

1. Phosphoenolpyruvate:UDP-N-acetyl-D-glucosamine 1-carboxyvinyl-transferase, EC 2.5.1.7
   UDP-N-acetyl-alpha-D-glucosamine + Phosphoenolpyruvate <-> Orthophosphate + UDP-N-acetyl-3-(1-carboxyvinyl)-D-glucosamine  (cytosol)
   Genes: IB49_09265 or IB49_09475
   Rhea 18684; KEGG R00660
   Note: Included by getKEGGModelForOrganism (using HMMs)

2. UDP-N-acetylmuramate:NADP+ oxidoreductase, EC 1.3.1.98
   NADPH + H+ + UDP-N-acetyl-3-(1-carboxyvinyl)-D-glucosamine -> NADP+ + UDP-N-acetylmuramate  (cytosol)
   Genes: IB49_14865
   Rhea 12251; KEGG R03192
   Note: Included by getKEGGModelForOrganism (using HMMs)

3. UDP-N-acetylmuramate:L-alanine ligase (ADP-forming), EC 6.3.2.8
   ATP + L-Alanine + UDP-N-acetylmuramate -> ADP + Orthophosphate + H+ + UDP-N-acetylmuramoyl-L-alanine  (cytosol)
   Genes: IB49_05935
   Rhea 23375; KEGG R03193
   Note: Included by getKEGGModelForOrganism (using HMMs)

4. UDP-N-acetylmuramoyl-L-alanine:D-glutamate ligase(ADP-forming), EC 6.3.2.9
   ATP + D-Glutamate + UDP-N-acetylmuramoyl-L-alanine -> ADP + Orthophosphate + H+ + UDP-N-acetylmuramoyl-L-alanyl-D-glutamate  (cytosol)
   Genes: IB49_15860
   Rhea 16432; KEGG R02783
   Note: Included by getKEGGModelForOrganism (using HMMs)

5. UDP-N-acetylmuramoyl-L-alanyl-D-glutamate:L-lysine gamma-ligase (ADP-forming);, EC 6.3.2.7
   ATP + L-Lysine + UDP-N-acetylmuramoyl-L-alanyl-D-glutamate <-> ADP + Orthophosphate + UDP-N-acetylmuramoyl-L-alanyl-gamma-D-glutamyl-L-lysine  (cytosol)
   Genes: IB49_15845
   Rhea 17972; KEGG R02786
   Note: Included by getKEGGModelForOrganism (using HMMs)

6. UDP-N-acetylmuramoyl-L-alanyl-D-glutamate:(L)-meso-2,6-diaminoheptanedioate gamma-ligase (ADP-forming);, EC 6.3.2.13
   ATP + meso-2,6-Diaminoheptanedioate + UDP-N-acetylmuramoyl-L-alanyl-D-glutamate -> ADP + Orthophosphate + H+ + UDP-N-acetylmuramoyl-L-alanyl-gamma-D-glutamyl-meso-2,6-diaminopimelate  (cytosol)
   Genes: IB49_15845
   Rhea 23679; KEGG R02788
   Note: Included by getKEGGModelForOrganism (using HMMs)

7. UDP-N-acetylmuramoyl-L-alanyl-D-glutamyl-meso-2,6-diaminoheptanedioate:D-alanyl-D-alanine ligase(ADP-forming), EC 6.3.2.10
   ATP + D-Alanyl-D-alanine + UDP-N-acetylmuramoyl-L-alanyl-gamma-D-glutamyl-meso-2,6-diaminopimelate -> ADP + Orthophosphate + H+ + UDP-N-acetylmuramoyl-L-alanyl-D-glutamyl-6-carboxy-L-lysyl-D-alanyl-D-alanine  (cytosol)
   Genes: IB49_15845
   Rhea 28377; KEGG R04617
   Note: Included by getKEGGModelForOrganism (using HMMs)

8. UDP-N-acetylmuramoyl-L-alanyl-gamma-D-glutamyl-meso-2,6-diaminopimeloyl-D-alanyl-D-alanine:undecaprenyl-phosphate phospho-N-acetylmuramoyl-pentapeptide-transferase, EC 2.7.8.13
   UDP-N-acetylmuramoyl-L-alanyl-D-glutamyl-6-carboxy-L-lysyl-D-alanyl-D-alanine + di-trans,poly-cis-Undecaprenyl phosphate <-> UMP + Undecaprenyl-diphospho-N-acetylmuramoyl-L-alanyl-D-glutamyl-meso-2,6-diaminopimeloyl-D-alanyl-D-alanine  (cytosol)
   Genes: IB49_15855
   Rhea 28389; KEGG R05630
   Note: Included by getKEGGModelForOrganism (using HMMs)

9. UDPMurAc(oyl-L-Ala-D-gamma-Glu-L-Lys-D-Ala-D-Ala):undecaprenyl-phosphate phospho-N-acetylmuramoyl-pentapeptide-transferase, EC 2.7.8.13
   UDPMurNAc(oyl-L-Ala-D-gamma-Glu-L-Lys-D-Ala-D-Ala) + di-trans,poly-cis-Undecaprenyl phosphate <-> UMP + MurAc(oyl-L-Ala-D-gamma-Glu-L-Lys-D-Ala-D-Ala)-diphospho-undecaprenol  (cytosol)
   Genes: IB49_15855
   Rhea 21923; KEGG R05629
   Note: Included by getKEGGModelForOrganism (using HMMs)

10. UDP-N-acetyl-D-glucosamine:N-acetyl-alpha-D-muramyl(oyl-L-Ala-gamma-D-Glu-L-Lys-D-Ala-D-Ala)-diphosphoundecaprenol 4-beta-N-acetylglucosaminlytransferase, EC 2.4.1.227
   UDP-N-acetyl-alpha-D-glucosamine + MurAc(oyl-L-Ala-D-gamma-Glu-L-Lys-D-Ala-D-Ala)-diphospho-undecaprenol -> UDP + 2 H+ + Undecaprenyl-diphospho-N-acetylmuramoyl-(N-acetylglucosamine)-L-alanyl-gamma-D-glutamyl-L-lysyl-D-alanyl-D-alanine  (cytosol)
   Genes: IB49_11355
   Rhea 23195; KEGG R05662
   Note: Included by getKEGGModelForOrganism (using HMMs)

11. UDP-N-acetyl-D-glucosamine:undecaprenyl-diphospho-N-acetylmuramoyl-L-alanyl-gamma-D-glutamyl-meso-2,6-diaminopimeloyl-D-alanyl-D-alanine 4-beta-N-acetylglucosaminlytransferase, EC 2.4.1.227
   UDP-N-acetyl-alpha-D-glucosamine + Undecaprenyl-diphospho-N-acetylmuramoyl-L-alanyl-D-glutamyl-meso-2,6-diaminopimeloyl-D-alanyl-D-alanine -> UDP + H+ + Undecaprenyl-diphospho-N-acetylmuramoyl-(N-acetylglucosamine)-L-alanyl-D-glutamyl-meso-2,6-diaminopimeloyl-D-alanyl-D-alanine  (cytosol)
   Genes: IB49_11355
   Rhea 31230; KEGG R05032
   Note: Included by getKEGGModelForOrganism (using HMMs)

12. D-alanine:D-alanine ligase (ADP-forming), EC 6.3.2.4
   ATP + 2 D-Alanine -> ADP + Orthophosphate + H+ + D-Alanyl-D-alanine  (cytosol)
   Genes: IB49_11375
   Rhea 11227; KEGG R01150
   Note: Included by getKEGGModelForOrganism (using HMMs)

13. undecaprenyl-diphosphate phosphohydrolase, EC 3.6.1.27
   H2O + di-trans,poly-cis-Undecaprenyl diphosphate -> Orthophosphate + H+ + di-trans,poly-cis-Undecaprenyl phosphate  (cytosol)
   Genes: IB49_11345 or IB49_17550
   Rhea 28097; KEGG R05627
   Note: Included by getKEGGModelForOrganism (using HMMs)

Subsystem: Peptidoglycan biosynthesis